SRR9275002.asm1 (Gibbons-Lab/2021_microbiome_course_data): Valine, leucine and isoleucine degradation
Organism: an organism or community that the file does not name
6 reactions and 4 genes.
The model file names no subsystems; reactions are grouped by the subsystem or pathway that their identifiers have in BiGG, VMH, KEGG or MetaCyc, so a group may be only a fragment of its pathway.

1. 3-hydroxyacyl-CoA dehydratase (3-hydroxyisobutyryl-CoA) (mitochondria), EC 4.2.1.17
   2-Methylprop-2-enoyl-CoA + H2O → (S)-3-Hydroxyisobutyryl-CoA  (cytosol)

2. Methylcrotonoyl-CoA carboxylase, EC 6.4.1.4
   3-Methylbut-2-enoyl-CoA + ATP + Bicarbonate → 3-Methylglutaconyl-CoA + ADP + H+ + Phosphate  (cytosol)
   Genes: k141_77_204 or (k141_77_204 and k141_77_205)

3. Methylglutaconyl-CoA hydratase, EC 4.2.1.18
   3-Methylglutaconyl-CoA + H2O ⇌ Hydroxymethylglutaryl CoA  (cytosol)

4. 2-oxoisovalerate dehydrogenase (acylating; 4-methyl-2-oxopentaoate), EC 1.2.1.25
   4-Methyl-2-oxopentanoate + Coenzyme A + Nicotinamide adenine dinucleotide ⇌ CO2 + Isovaleryl-CoA + Nicotinamide adenine dinucleotide - reduced  (cytosol)
   Genes: k141_29_116 or k141_77_108

5. 2-oxoisovalerate dehydrogenase (acylating; 3-methyl-2-oxobutanoate), EC 1.2.1.25
   3-Methyl-2-oxobutanoate + Coenzyme A + Nicotinamide adenine dinucleotide → CO2 + Isobutyryl-CoA + Nicotinamide adenine dinucleotide - reduced  (cytosol)
   Genes: k141_29_116 or k141_77_108

6. 2-oxoisovalerate dehydrogenase (acylating; 3-methyl-2-oxopentanoate), EC 1.2.1.25
   (S)-3-Methyl-2-oxopentanoate + Coenzyme A + Nicotinamide adenine dinucleotide → 2-Methylbutanoyl-CoA + CO2 + Nicotinamide adenine dinucleotide - reduced  (cytosol)
   Genes: k141_29_116 or k141_77_108

Genes: k141_77_204, k141_77_205, k141_29_116, k141_77_108